GCA_900637515.1 (dienerlab/2026_strain_course): purine nucleobases degradation II (anaerobic)
Organism: an organism or community that the file does not name
13 reactions and 6 genes.

1. acetyl-CoA:phosphate acetyltransferase (rxn00173_c0), EC 2.3.1.8
   Phosphate + Acetyl-CoA ⇌ CoA + Acetylphosphate  (cytosol)
   Genes: LR134375_1_1798

2. ATP:acetate phosphotransferase (rxn00225_c0), EC 2.7.2.1
   ATP + Acetate ⇌ ADP + Acetylphosphate  (cytosol)
   Genes: LR134375_1_617

3. 5,10-methylenetetrahydrofolate:NADP+ oxidoreductase (rxn00907_c0), EC 1.5.1.5
   NADP + 5-10-Methylenetetrahydrofolate ⇌ NADPH + 5-10-Methenyltetrahydrofolate  (cytosol)
   Genes: LR134375_1_1570

4. 5,10-Methenyltetrahydrofolate 5-hydrolase(decyclizing) (rxn01211_c0), EC 3.5.4.9
   H2O + 5-10-Methenyltetrahydrofolate ⇌ H+ + 10-Formyltetrahydrofolate  (cytosol)
   Genes: LR134375_1_1570

5. ATP:propanoate phosphotransferase (rxn00985_c0), EC 2.7.2.15, 2.7.2.1
   ATP + Propionate ⇌ ADP + Propionyl phosphate  (cytosol)
   Genes: LR134375_1_617

6. Guanine aminohydrolase (rxn01225_c0), EC 3.5.4.3
   H2O + H+ + Guanine → NH3 + XAN  (cytosol)
   Genes: LR134375_1_1377

7. pyruvate ferredoxin oxidoreductase (rxn05938_c0), EC 1.2.7.1
   H+ + CO2 + Acetyl-CoA + 2 Reducedferredoxin ⇌ Pyruvate + CoA + 2 Oxidizedferredoxin  (cytosol)

8. 2-iminopropanoate deaminase (rxn44493_c0), EC 3.5.99.10
   H2O + 2-iminiopropanoate → Pyruvate + NH3  (cytosol)

9. L-serine ammonia-lyase (rxn00165_c0), EC 4.3.1.19
   L-Serine → Pyruvate + NH3  (cytosol)
   Genes: LR134375_1_1573

10. L-Serine hydro-lyase (deaminating) (rxn00426_c0), EC 4.3.1.17
   L-Serine ⇌ H2O + Dehydroalanine  (cytosol)
   Genes: LR134375_1_1573

11. 2-Aminoacrylate aminohydrolase (rxn14245_c0), EC 4.3.1.17
   H2O + Dehydroalanine → Pyruvate + NH3  (cytosol)
   Genes: LR134375_1_1573

12. 5,10-Methylenetetrahydrofolate:glycine hydroxymethyltransferase (rxn00692_c0), EC 2.1.2.1
   H2O + Glycine + 5-10-Methylenetetrahydrofolate ⇌ L-Serine + Tetrahydrofolate  (cytosol)
   Genes: LR134375_1_766

13. 5,10-methylenetetrahydromethanopterin:glycine hydroxymethyltransferase (rxn15964_c0), EC 2.1.2.1
   L-Serine + H4MPT → H2O + Glycine + 5,10-Methylenetetrahydromethanopterin  (cytosol)
   Genes: LR134375_1_766 Closed in the default model.